Nicotinate and nicotinamide metabolism in Acinetobacter baumannii strain 470.2913
Subsystem of iCN718 strain model 470.2913, a genome-scale metabolic model of Acinetobacter baumannii strain 470.2913. It holds 18 reactions and 16 genes.

1. L-aspartate oxidase, EC 1.5.99
   L-Aspartate + Fumarate → H+ + Iminoaspartate + Succinate  (cytosol)
   Genes: ABAYE0935

2. Quinolinate synthase, EC 2.5.1.72
   Dihydroxyacetone phosphate + Iminoaspartate → 2 H2O + Phosphate + Quinolinate  (cytosol)
   Genes: ABAYE3104

3. Nicotinate-nucleotide diphosphorylase (carboxylating), EC 2.4.2.19
   2 H+ + 5-Phospho-alpha-D-ribose 1-diphosphate + Quinolinate → CO2 + Nicotinate D-ribonucleotide + Diphosphate  (cytosol)
   Genes: ABAYE3823

4. 5'-nucleotidase, EC 3.1.3.-, 3.1.3.5
   H2O + Nicotinate D-ribonucleotide → Nicotinate D-ribonucleoside + Phosphate  (cytosol)
   Genes: ABAYE1047 or ABAYE1886

5. NAPRTase (rev), EC 2.4.2.11
   Nicotinate D-ribonucleotide + Diphosphate → H+ + Nicotinate + 5-Phospho-alpha-D-ribose 1-diphosphate  (cytosol)
   Genes: ABAYE0102

6. Nicotinate-nucleotide adenylyltransferase, EC 2.7.7.1, 2.7.7.18
   ATP C10H12N5O13P3 + H+ + Nicotinate D-ribonucleotide → Deamino-NAD+ + Diphosphate  (cytosol)
   Genes: ABAYE0916 or ABAYE0916

7. Nicotinate-mononucleotide adenylyltransferase, EC 6.3.5.1
   ATP C10H12N5O13P3 + Deamino-NAD+ + L-Glutamine + H2O → AMP C10H12N5O7P + L-Glutamate + H+ + NAD+ + Diphosphate  (cytosol)
   Genes: ABAYE2955

8. Deamino-NAD+ nucleotidohydrolase, EC 3.6.1.22, 3.6.1.9
   Deamino-NAD+ + H2O ⇌ AMP C10H12N5O7P + 2 H+ + Nicotinate D-ribonucleotide  (cytosol)
   Genes: ABAYE2666

9. L-aspartate oxidase, EC 1.4.1.21
   L-Aspartate + NAD+ ⇌ 2 H+ + Iminoaspartate + NADH  (cytosol)
   Genes: ABAYE2838

10. L-aspartate oxidase, EC 1.4.1.21
   L-Aspartate + NADP+ ⇌ 2 H+ + Iminoaspartate + NADPH  (cytosol)
   Genes: ABAYE2838

11. L-aspartate oxidase, EC 1.4.3.16
   L-Aspartate + O2 → Hydrogen peroxide + H+ + Iminoaspartate  (cytosol)
   Genes: ABAYE0935

12. Nicotinamidase, EC 3.5.1.19
   H2O + Nicotinamide → Nicotinate + Ammonium  (cytosol)
   Genes: ABAYE0059

13. NAD kinase, EC 2.7.1.23
   ATP C10H12N5O13P3 + NAD+ → ADP C10H12N5O10P2 + H+ + NADP+  (cytosol)
   Genes: ABAYE1199

14. NAD(P) transhydrogenase, EC 1.6.1.1
   2 H+ [extracellular space] + NADH [cytosol] + NADP+ [cytosol] → 2 H+ [cytosol] + NAD+ [cytosol] + NADPH [cytosol]
   Genes: ABAYE1147

15. NAD diphosphatase, EC 3.6.1.22, 3.6.1.9
   H2O + NAD+ → AMP C10H12N5O7P + 2 H+ + NMN C11H14N2O8P  (cytosol)
   Genes: ABAYE2666

16. Nicotinamide ribonucleotide phosphohydrolase, EC 3.1.3.-, 3.1.3.5
   H2O + NMN C11H14N2O8P → Phosphate + N Ribosylnicotinamide C11H15N2O5  (cytosol)
   Genes: ABAYE1047 or ABAYE1886

17. Nicotinamide-nucleotide adenylyltransferase, EC 2.7.7.1, 2.7.7.18
   ATP C10H12N5O13P3 + H+ + NMN C11H14N2O8P → NAD+ + Diphosphate  (cytosol)
   Genes: ABAYE0916 or ABAYE0916

18. THD1
   NADH + NADP+ → H+ + NAD+ + NADPH  (cytosol)
   Genes: ABAYE3191 and ABAYE3192 and ABAYE3193 Closed in the default model.

Genes: ABAYE0935, ABAYE3104, ABAYE3823, ABAYE1047, ABAYE1886, ABAYE0102, ABAYE0916, ABAYE2955, ABAYE0059, ABAYE1199, ABAYE1147, ABAYE2838, ABAYE2666, ABAYE3191, ABAYE3192, ABAYE3193